Vitamin B6 metabolism in Escherichia coli 2853500
Subsystem of AGORA2 Escherichia coli 2853500, a genome-scale metabolic model of Escherichia coli 2853500, version 2.01. It holds 15 reactions and 19 genes.

1. Erythrose 4-phosphate dehydrogenase (E4PD), EC 1.2.1.72
   D-Erythrose 4-phosphate + H2O + NAD+ <-> 4-Phospho-D-erythronate + 2 H+ + NADH  (cytosol)
   Genes: 1116020.3.2023.peg

2. Erythronate 4-phosphate (4per) dehydrogenase (PERD), EC 1.1.1.290
   4-Phospho-D-erythronate + NAD+ <-> H+ + NADH + 2-Oxo-3-hydroxy-4-phosphobutanoate  (cytosol)
   Genes: 1116020.3.2866_3.peg or 1116020.3.3563_4.peg

3. O-Phospho-4-hydroxy-L-threonine:2-oxoglutarate aminotransferase (OHPBAT), EC 2.6.1.52
   L-glutamate + 2-Oxo-3-hydroxy-4-phosphobutanoate <-> 2-Oxoglutarate + O-Phospho-4-hydroxy-L-threonine  (cytosol)
   Genes: 1116020.3.1270.peg

4. 4-Hydroxy-L-threonine synthase (4HTHRS), EC 4.2.3.1
   H2O + O-Phospho-4-hydroxy-L-threonine -> 4-Hydroxy-L-threonine + phosphate  (cytosol)
   Genes: WP_001713005.1 or EC2853500_RS00005

5. NAD-dependent threonine 4-phosphate dehydrogenase (PHTHRDH), EC 1.1.1.262
   NAD+ + O-Phospho-4-hydroxy-L-threonine <-> 2-Amino-3-oxo-4-phosphonooxybutyrate + H+ + NADH  (cytosol)
   Genes: 1116020.3.257_6.peg

6. 4-hydroxythreonine-4-phosphate dehydrogenase (AMOPBHL), EC 1.1.1.262
   2-Amino-3-oxo-4-phosphonooxybutyrate + H+ -> 3-Amino-2-oxopropyl phosphate + CO2  (cytosol)
   Genes: EC2853500_RS22350

7. pyridoxine 5-phosphate synthase (PDX5PSYN), EC 2.6.99.2
   3-Amino-2-oxopropyl phosphate + 1-deoxy-D-xylulose 5-phosphate -> 2 H2O + H+ + Pyridoxine 5-phosphate + phosphate  (cytosol)
   Genes: 1116020.3.3202.peg

8. Pyridoxine 5-Phosphate Oxidase (PDX5PO), EC 1.4.3.5
   O2 + Pyridoxine 5-phosphate -> Hydrogen peroxide + Pyridoxal 5-phosphate  (cytosol)
   Genes: 1116020.3.2205.peg

9. Pyridoxal 5-Phosphate Phosphatase (PYDXPP), EC 3.1.3.74
   H2O + Pyridoxal 5-phosphate -> phosphate + Pyridoxal  (cytosol)
   Genes: 1116020.3.1068_16.peg

10. Pyridoxal Kinase (PYDXK), EC 2.7.1.35
   ATP + Pyridoxal -> ADP + H+ + Pyridoxal 5-phosphate  (cytosol)
   Genes: 1116020.3.2207_11.peg or 1116020.3.3003_11.peg

11. pyridoxine 5-phosphate oxidase (anaerboic (PDX5PO2), EC 1.4.3.5
   NAD+ + Pyridoxine 5-phosphate -> H+ + NADH + Pyridoxal 5-phosphate  (cytosol)

12. 4-(phosphonooxy)threonine:NAD oxidoreductase (POTOR)
   NAD+ + O-Phospho-4-hydroxy-L-threonine <-> 3-Amino-2-oxopropyl phosphate + CO2 + NADH  (cytosol)
   Genes: EC2853500_RS22350

13. Pyridoxamine Kinase (PYDAMK), EC 2.7.1.35
   ATP + Pyridoxamine -> ADP + H+ + Pyridoxamine 5-phosphate  (cytosol)
   Genes: (EC2853500_RS09605 or EC2853500_RS13350 or WP_000789751.1) or (EC2853500_RS00010 or WP_000241660.1)

14. Pyridoxamine 5-Phosphate Oxidase (PYAM5POr), EC 1.4.3.5
   H2O + O2 + Pyridoxamine 5-phosphate -> Hydrogen peroxide + Ammonium + Pyridoxal 5-phosphate  (cytosol)
   Genes: EC2853500_RS13360

15. Pyridoxine Kinase (PYDXNK), EC 2.7.1.35
   ATP + Pyridoxine -> ADP + H+ + Pyridoxine 5-phosphate  (cytosol)
   Genes: (EC2853500_RS09605 or WP_000789751.1 or EC2853500_RS13350) or (EC2853500_RS00010 or WP_000241660.1)